One subsystem of Generated by homology with MetaCyc database (JunGeng/Microbiota-D3), a genome-scale metabolic model of Ruminococcus sp. 5: 4 reactions and 6 genes.

1. 3-dehydroquinate dehydratase, EC 4.2.1.10
   3-dehydroquinate <=> 3-dehydroshikimate + H2O  (system)
   Genes: WP_020993797.1

2. shikimate dehydrogenase, EC 1.1.1.282
   NAD(P)+ + shikimate => 3-dehydroshikimate + NADH-P-OR-NOP + H+  (system)
   Genes: WP_008704186.1 or WP_008704474.1 or WP_008704497.1

3. 5-enolpyruvoylshikimate-3-phosphate synthase;3-phosphoshikimate 1-carboxyvinyltransferase, EC 2.5.1.19
   phosphoenolpyruvate + shikimate 3-phosphate <=> 5-enolpyruvoyl-shikimate 3-phosphate + phosphate  (system)
   Genes: WP_008704544.1

4. chorismate synthase, EC 4.2.3.5
   5-enolpyruvoyl-shikimate 3-phosphate => chorismate + phosphate  (system)
   Genes: WP_008704750.1

Subsystem: chorismate biosynthesis from 3-dehydroquinate